Fatty acid synthesis in Enterococcus sp GMD2E
Subsystem of AGORA2 Enterococcus sp GMD2E, a genome-scale metabolic model of Enterococcus sp GMD2E, version 2.01. It holds 101 reactions and 6 genes.

1. 2-methylpropionyl-ACPmalonyl-[acyl-carrier-protein] C-acyltransferase (decarboxylating), EC 2.3.1.41
   2-methylpropionyl-ACP,isobutyryl-ACP + H+ + Malonyl-[acyl-carrier protein] -> 4-methyl-3-oxo-pentanoyl-ACP + acyl carrier protein + CO2  (cytosol)
   Genes: GMD2E_RS14610 and GMD2E_RS14630
   MetaNetX MNXR47568

2. 4-methyl-3-oxo-pentanoyl-ACPNADP+ oxidoreductase, EC 1.1.1.100
   4-methyl-3-oxo-pentanoyl-ACP + H+ + NADPH <-> 4-methyl-3-hydroxy-pentanoyl-ACP + NADP+  (cytosol)
   Genes: GMD2E_RS14615 or GMD2E_RS15220
   MetaNetX MNXR27684

3. 3-methylbutanoyl-ACPmalonyl-[acyl-carrier-protein] C-acyltransferase (decarboxylating), EC 2.3.1.41
   3-methylbutanoyl-ACP,isovaleryl-ACP + H+ + Malonyl-[acyl-carrier protein] -> 5-methyl-3-oxo-hexanoyl-ACP + acyl carrier protein + CO2  (cytosol)
   Genes: GMD2E_RS14630 and GMD2E_RS14610
   MetaNetX MNXR47561

4. 5-methyl-3-oxo-hexanoyl-ACPNADP+ oxidoreductase, EC 1.1.1.100
   5-methyl-3-oxo-hexanoyl-ACP + H+ + NADPH <-> 5-methyl-3-hydroxy-hexanoyl-ACP + NADP+  (cytosol)
   Genes: GMD2E_RS15220 or GMD2E_RS14615
   MetaNetX MNXR27659

5. 5-methyl-3-hydroxy-hexanoyl-ACP hydro-lyase, EC 4.2.1.59
   5-methyl-3-hydroxy-hexanoyl-ACP -> 5-methyl-trans-hex-2-enoyl-ACP + H2O  (cytosol)
   MetaNetX MNXR27660

6. 5-methyl-trans-hex-2-enoyl-ACPNAD+ oxidoreductase (A-specific), EC 1.3.1.9
   5-methyl-trans-hex-2-enoyl-ACP + H+ + NADH -> 5-methyl-hexanoyl-ACP + NAD+  (cytosol)
   Genes: GMD2E_RS21335
   MetaNetX MNXR27713

7. 5-methyl-hexanoyl-ACPmalonyl-[acyl-carrier-protein] C-acyltransferase (decarboxylating), EC 2.3.1.41
   5-methyl-hexanoyl-ACP + H+ + Malonyl-[acyl-carrier protein] -> 7-methyl-3-oxo-octanoyl-ACP + acyl carrier protein + CO2  (cytosol)
   Genes: GMD2E_RS14630 and GMD2E_RS14610
   MetaNetX MNXR47562

8. 7-methyl-3-oxo-octanoyl-ACPNADP+ oxidoreductase, EC 1.1.1.100
   7-methyl-3-oxo-octanoyl-ACP + H+ + NADPH <-> 7-methyl-3-hydroxy-octanoyl-ACP + NADP+  (cytosol)
   Genes: GMD2E_RS15220 or GMD2E_RS14615
   MetaNetX MNXR27663

9. 7-methyl-3-hydroxy-octanoyl-ACP hydro-lyase, EC 4.2.1.59
   7-methyl-3-hydroxy-octanoyl-ACP -> 7-methyl-trans-oct-2-enoyl-ACP + H2O  (cytosol)
   MetaNetX MNXR27664

10. 7-methyl-trans-oct-2-enoyl-ACPNAD+ oxidoreductase (A-specific), EC 1.3.1.9
   7-methyl-trans-oct-2-enoyl-ACP + H+ + NADH -> 7-methyl-octanoyl-ACP + NAD+  (cytosol)
   Genes: GMD2E_RS21335
   MetaNetX MNXR27714

11. 7-methyl-octanoyl-ACPmalonyl-[acyl-carrier-protein] C-acyltransferase (decarboxylating), EC 2.3.1.41
   7-methyl-octanoyl-ACP + H+ + Malonyl-[acyl-carrier protein] -> 9-methyl-3-oxo-decanoyl-ACP + acyl carrier protein + CO2  (cytosol)
   Genes: GMD2E_RS14630 and GMD2E_RS14610
   MetaNetX MNXR47563

12. 9-methyl-3-oxo-decanoyl-ACPNADP+ oxidoreductase, EC 1.1.1.100
   9-methyl-3-oxo-decanoyl-ACP + H+ + NADPH <-> 9-methyl-3-hydroxy-decanoyl-ACP + NADP+  (cytosol)
   Genes: GMD2E_RS14615 or GMD2E_RS15220
   MetaNetX MNXR27667

13. 9-methyl-3-hydroxy-decanoyl-ACP hydro-lyase, EC 4.2.1.59
   9-methyl-3-hydroxy-decanoyl-ACP -> 9-methyl-trans-dec-2-enoyl-ACP + H2O  (cytosol)
   MetaNetX MNXR27668

14. 9-methyl-trans-dec-2-enoyl-ACPNAD+ oxidoreductase (A-specific), EC 1.3.1.9
   9-methyl-trans-dec-2-enoyl-ACP + H+ + NADH -> 9-methyl-decanoyl-ACP + NAD+  (cytosol)
   Genes: GMD2E_RS21335
   MetaNetX MNXR27715

15. 9-methyl-decanoyl-ACPmalonyl-[acyl-carrier-protein] C-acyltransferase (decarboxylating), EC 2.3.1.41
   9-methyl-decanoyl-ACP + H+ + Malonyl-[acyl-carrier protein] -> 11-methyl-3-oxo-dodecanoyl-ACP + acyl carrier protein + CO2  (cytosol)
   Genes: GMD2E_RS14630 and GMD2E_RS14610
   MetaNetX MNXR47564

16. 11-methyl-3-oxo-dodecanoyl-ACPNADP+ oxidoreductase, EC 1.1.1.100
   11-methyl-3-oxo-dodecanoyl-ACP + H+ + NADPH <-> 11-methyl-3-hydroxy-dodecanoyl-ACP + NADP+  (cytosol)
   Genes: GMD2E_RS14615 or GMD2E_RS15220
   MetaNetX MNXR27671

17. 11-methyl-3-hydroxy-dodecanoyl-ACP hydro-lyase, EC 4.2.1.59
   11-methyl-3-hydroxy-dodecanoyl-ACP -> 11-methyl-trans-dodec-2-enoyl-ACP + H2O  (cytosol)
   MetaNetX MNXR27672

18. 11-methyl-trans-dodec-2-enoyl-ACPNAD+ oxidoreductase (A-specific), EC 1.3.1.9
   11-methyl-trans-dodec-2-enoyl-ACP + H+ + NADH -> 11-methyl-dodecanoyl-ACP + NAD+  (cytosol)
   Genes: GMD2E_RS21335
   MetaNetX MNXR27716

19. 11-methyl-dodecanoyl-ACPmalonyl-[acyl-carrier-protein] C-acyltransferase (decarboxylating), EC 2.3.1.41
   11-methyl-dodecanoyl-ACP + H+ + Malonyl-[acyl-carrier protein] -> 13-methyl-3-oxo-tetra-decanoyl-ACP + acyl carrier protein + CO2  (cytosol)
   Genes: GMD2E_RS14610 and GMD2E_RS14630
   MetaNetX MNXR47565

20. 13-methyl-3-oxo-tetra-decanoyl-ACPNADP+ oxidoreductase, EC 1.1.1.100
   13-methyl-3-oxo-tetra-decanoyl-ACP + H+ + NADPH <-> 13-methyl-3-hydroxy-tetra-decanoyl-ACP + NADP+  (cytosol)
   Genes: GMD2E_RS15220 or GMD2E_RS14615
   MetaNetX MNXR27675

21. 13-methyl-3-hydroxy-tetra-decanoyl-ACP hydro-lyase, EC 4.2.1.59
   13-methyl-3-hydroxy-tetra-decanoyl-ACP -> 13-methyl-trans-tetra-dec-2-enoyl-ACP + H2O  (cytosol)
   MetaNetX MNXR27676

22. 13-methyl-trans-tetra-dec-2-enoyl-ACPNAD+ oxidoreductase (A-specific), EC 1.3.1.9
   13-methyl-trans-tetra-dec-2-enoyl-ACP + H+ + NADH -> 13-methyl-tetra-decanoyl-ACP + NAD+  (cytosol)
   Genes: GMD2E_RS21335
   MetaNetX MNXR27717

23. 13-methyl-tetra-decanoyl-ACPmalonyl-[acyl-carrier-protein] C-acyltransferase (decarboxylating), EC 2.3.1.41
   13-methyl-tetra-decanoyl-ACP + H+ + Malonyl-[acyl-carrier protein] -> 15-methyl-3-oxo-hexa-decanoyl-ACP + acyl carrier protein + CO2  (cytosol)
   Genes: GMD2E_RS14610 and GMD2E_RS14630
   MetaNetX MNXR47566

24. 15-methyl-3-oxo-hexa-decanoyl-ACPNADP+ oxidoreductase, EC 1.1.1.100
   15-methyl-3-oxo-hexa-decanoyl-ACP + H+ + NADPH <-> 15-methyl-3-hydroxy-hexa-decanoyl-ACP + NADP+  (cytosol)
   Genes: GMD2E_RS14615 or GMD2E_RS15220
   MetaNetX MNXR27679

25. 15-methyl-3-hydroxy-hexa-decanoyl-ACP hydro-lyase, EC 4.2.1.59
   15-methyl-3-hydroxy-hexa-decanoyl-ACP -> 15-methyl-trans-hexa-dec-2-enoyl-ACP + H2O  (cytosol)
   MetaNetX MNXR27680

26. 15-methyl-trans-hexa-dec-2-enoyl-ACPNAD+ oxidoreductase (A-specific), EC 1.3.1.9
   15-methyl-trans-hexa-dec-2-enoyl-ACP + H+ + NADH -> 15-methyl-hexa-decanoyl-ACP + NAD+  (cytosol)
   Genes: GMD2E_RS21335
   MetaNetX MNXR27718

27. 4-methyl-3-oxo-hexanoyl-ACPmalonyl-[acyl-carrier-protein] C-acyltransferase (decarboxylating), EC 2.3.1.41
   2-methylbutanoyl-ACP,2-methylbutyryl-ACP + H+ + Malonyl-[acyl-carrier protein] -> 4-methyl-3-oxo-hexanoyl-ACP + acyl carrier protein + CO2  (cytosol)
   Genes: GMD2E_RS14610 and GMD2E_RS14630
   MetaNetX MNXR47554

28. 4-methyl-3-oxo-hexanoyl-ACPNADP+ oxidoreductase, EC 1.1.1.100
   4-methyl-3-oxo-hexanoyl-ACP + H+ + NADPH <-> 4-methyl-3-hydroxy-hexanoyl-ACP + NADP+  (cytosol)
   Genes: GMD2E_RS14615 or GMD2E_RS15220
   MetaNetX MNXR27634

29. 4-methyl-3-hydroxy-hexanoyl-ACP hydro-lyase, EC 4.2.1.59
   4-methyl-3-hydroxy-hexanoyl-ACP -> 4-methyl-trans-hex-2-enoyl-ACP + H2O  (cytosol)
   MetaNetX MNXR27635

30. 4-methyl-trans-hex-2-enoyl-ACPNAD+ oxidoreductase (A-specific), EC 1.3.1.9
   4-methyl-trans-hex-2-enoyl-ACP + H+ + NADH -> 4-methyl-hexanoyl-ACP + NAD+  (cytosol)
   Genes: GMD2E_RS21335
   MetaNetX MNXR27707

31. 4-methyl-hexanoyl-ACPmalonyl-[acyl-carrier-protein] C-acyltransferase (decarboxylating), EC 2.3.1.41
   4-methyl-hexanoyl-ACP + H+ + Malonyl-[acyl-carrier protein] -> 6-methyl-3-oxo-octanoyl-ACP + acyl carrier protein + CO2  (cytosol)
   Genes: GMD2E_RS14610 and GMD2E_RS14630
   MetaNetX MNXR47555

32. 6-methyl-3-oxo-octanoyl-ACPNADP+ oxidoreductase, EC 1.1.1.100
   6-methyl-3-oxo-octanoyl-ACP + H+ + NADPH <-> 6-methyl-3-hydroxy-octanoyl-ACP + NADP+  (cytosol)
   Genes: GMD2E_RS15220 or GMD2E_RS14615
   MetaNetX MNXR27638

33. 6-methyl-3-hydroxy-octanoyl-ACP hydro-lyase, EC 4.2.1.59
   6-methyl-3-hydroxy-octanoyl-ACP -> 6-methyl-trans-oct-2-enoyl-ACP + H2O  (cytosol)
   MetaNetX MNXR27639

34. 6-methyl-trans-oct-2-enoyl-ACPNAD+ oxidoreductase (A-specific), EC 1.3.1.9
   6-methyl-trans-oct-2-enoyl-ACP + H+ + NADH -> 6-methyl-octanoyl-ACP + NAD+  (cytosol)
   Genes: GMD2E_RS21335
   MetaNetX MNXR27708

35. 6-methyl-octanoyl-ACPmalonyl-[acyl-carrier-protein] C-acyltransferase (decarboxylating), EC 2.3.1.41
   6-methyl-octanoyl-ACP + H+ + Malonyl-[acyl-carrier protein] -> 8-methyl-3-oxo-decanoyl-ACP + acyl carrier protein + CO2  (cytosol)
   Genes: GMD2E_RS14630 and GMD2E_RS14610
   MetaNetX MNXR47556

36. 8-methyl-3-oxo-decanoyl-ACPNADP+ oxidoreductase, EC 1.1.1.100
   8-methyl-3-oxo-decanoyl-ACP + H+ + NADPH <-> 8-methyl-3-hydroxy-decanoyl-ACP + NADP+  (cytosol)
   Genes: GMD2E_RS14615 or GMD2E_RS15220
   MetaNetX MNXR27642

37. 8-methyl-3-hydroxy-decanoyl-ACP hydro-lyase, EC 4.2.1.59
   8-methyl-3-hydroxy-decanoyl-ACP -> 8-methyl-trans-dec-2-enoyl-ACP + H2O  (cytosol)
   MetaNetX MNXR27643

38. 8-methyl-trans-dec-2-enoyl-ACPNAD+ oxidoreductase (A-specific), EC 1.3.1.9
   8-methyl-trans-dec-2-enoyl-ACP + H+ + NADH -> 8-methyl-decanoyl-ACP + NAD+  (cytosol)
   Genes: GMD2E_RS21335
   MetaNetX MNXR27709

39. 8-methyl-decanoyl-ACPmalonyl-[acyl-carrier-protein] C-acyltransferase (decarboxylating), EC 2.3.1.41
   8-methyl-decanoyl-ACP + H+ + Malonyl-[acyl-carrier protein] -> 10-methyl-3-oxo-dodecanoyl-ACP + acyl carrier protein + CO2  (cytosol)
   Genes: GMD2E_RS14610 and GMD2E_RS14630
   MetaNetX MNXR47557

40. 10-methyl-3-oxo-dodecanoyl-ACPNADP+ oxidoreductase, EC 1.1.1.100
   10-methyl-3-oxo-dodecanoyl-ACP + H+ + NADPH <-> 10-methyl-3-hydroxy-dodecanoyl-ACP + NADP+  (cytosol)
   Genes: GMD2E_RS14615 or GMD2E_RS15220
   MetaNetX MNXR27646

41. 10-methyl-3-hydroxy-dodecanoyl-ACP hydro-lyase, EC 4.2.1.59
   10-methyl-3-hydroxy-dodecanoyl-ACP -> 10-methyl-trans-dodec-2-enoyl-ACP + H2O  (cytosol)
   MetaNetX MNXR27647

42. 10-methyl-trans-dodec-2-enoyl-ACPNAD+ oxidoreductase (A-specific), EC 1.3.1.9
   10-methyl-trans-dodec-2-enoyl-ACP + H+ + NADH -> 10-methyl-dodecanoyl-ACP + NAD+  (cytosol)
   Genes: GMD2E_RS21335
   MetaNetX MNXR27710

43. 10-methyl-dodecanoyl-ACPmalonyl-[acyl-carrier-protein] C-acyltransferase (decarboxylating), EC 2.3.1.41
   10-methyl-dodecanoyl-ACP + H+ + Malonyl-[acyl-carrier protein] -> 12-methyl-3-oxo-tetra-decanoyl-ACP + acyl carrier protein + CO2  (cytosol)
   Genes: GMD2E_RS14610 and GMD2E_RS14630
   MetaNetX MNXR47558

44. 12-methyl-3-oxo-tetra-decanoyl-ACPNADP+ oxidoreductase, EC 1.1.1.100
   12-methyl-3-oxo-tetra-decanoyl-ACP + H+ + NADPH <-> 12-methyl-3-hydroxy-tetra-decanoyl-ACP + NADP+  (cytosol)
   Genes: GMD2E_RS15220 or GMD2E_RS14615
   MetaNetX MNXR27650

45. 12-methyl-3-hydroxy-tetra-decanoyl-ACP hydro-lyase, EC 4.2.1.59
   12-methyl-3-hydroxy-tetra-decanoyl-ACP -> 12-methyl-trans-tetra-dec-2-enoyl-ACP + H2O  (cytosol)
   MetaNetX MNXR27651

46. 12-methyl-trans-tetra-dec-2-enoyl-ACPNAD+ oxidoreductase (A-specific), EC 1.3.1.9
   12-methyl-trans-tetra-dec-2-enoyl-ACP + H+ + NADH -> 12-methyl-tetra-decanoyl-ACP + NAD+  (cytosol)
   Genes: GMD2E_RS21335
   MetaNetX MNXR27711

47. 12-methyl-tetra-decanoyl-ACPmalonyl-[acyl-carrier-protein] C-acyltransferase (decarboxylating), EC 2.3.1.41
   12-methyl-tetra-decanoyl-ACP + H+ + Malonyl-[acyl-carrier protein] -> 14-methyl-3-oxo-hexa-decanoyl-ACP + acyl carrier protein + CO2  (cytosol)
   Genes: GMD2E_RS14610 and GMD2E_RS14630
   MetaNetX MNXR47559

48. 14-methyl-3-oxo-hexa-decanoyl-ACPNADP+ oxidoreductase, EC 1.1.1.100
   14-methyl-3-oxo-hexa-decanoyl-ACP + H+ + NADPH <-> 14-methyl-3-hydroxy-hexa-decanoyl-ACP + NADP+  (cytosol)
   Genes: GMD2E_RS15220 or GMD2E_RS14615
   MetaNetX MNXR27654

49. 14-methyl-3-hydroxy-hexa-decanoyl-ACP hydro-lyase, EC 4.2.1.59
   14-methyl-3-hydroxy-hexa-decanoyl-ACP -> 14-methyl-trans-hexa-dec-2-enoyl-ACP + H2O  (cytosol)
   MetaNetX MNXR27655

50. 14-methyl-trans-hexa-dec-2-enoyl-ACPNAD+ oxidoreductase (A-specific), EC 1.3.1.9
   14-methyl-trans-hexa-dec-2-enoyl-ACP + H+ + NADH -> 14-methyl-hexa-decanoyl-ACP + NAD+  (cytosol)
   Genes: GMD2E_RS21335
   MetaNetX MNXR27712

51. enoyl-[acyl-carrier-protein] reductase (NADH) (n-C10:0), EC 1.3.1.9
   H+ + NADH + trans-Dec-2-enoyl-[acyl-carrier protein] -> Decanoyl-ACP (n-C10:0ACP) + NAD+  (cytosol)
   Genes: GMD2E_RS21335
   MetaNetX MNXR68768

52. 3-oxoacyl-[acyl-carrier-protein] synthase (n-C12:0), EC 2.3.1.41
   Decanoyl-ACP (n-C10:0ACP) + H+ + Malonyl-[acyl-carrier protein] -> 3-Oxododecanoyl-[acyl-carrier protein] + acyl carrier protein + CO2  (cytosol)
   Genes: GMD2E_RS14630 and GMD2E_RS14610
   MetaNetX MNXR81381

53. 3-oxoacyl-[acyl-carrier-protein] reductase (n-C12:0), EC 1.1.1.100
   3-Oxododecanoyl-[acyl-carrier protein] + H+ + NADPH <-> (R)-3-Hydroxydodecanoyl-[acyl-carrier protein] + NADP+  (cytosol)
   Genes: GMD2E_RS15220 or GMD2E_RS14615
   MetaNetX MNXR68184

54. 10-methyl-trans-undec-2-enoyl-ACPNAD+ oxidoreductase (A-specific), EC 1.3.1.9
   10-methyl-trans-undec-2-enoyl-ACP + H+ + NADH -> 10-methyl-undecanoyl-ACP + NAD+  (cytosol)
   Genes: GMD2E_RS21335
   MetaNetX MNXR27722

55. 10-methyl-undecanoyl-ACPmalonyl-[acyl-carrier-protein] C-acyltransferase (decarboxylating), EC 2.3.1.41
   10-methyl-undecanoyl-ACP + H+ + Malonyl-[acyl-carrier protein] -> 12-methyl-3-oxo-tridecanoyl-ACP + acyl carrier protein + CO2  (cytosol)
   Genes: GMD2E_RS14630 and GMD2E_RS14610
   MetaNetX MNXR47572

56. 12-methyl-3-oxo-tridecanoyl-ACPNADP+ oxidoreductase, EC 1.1.1.100
   12-methyl-3-oxo-tridecanoyl-ACP + H+ + NADPH <-> 12-methyl-3-hydroxy-tridecanoyl-ACP + NADP+  (cytosol)
   Genes: GMD2E_RS14615 or GMD2E_RS15220
   MetaNetX MNXR27700

57. enoyl-[acyl-carrier-protein] reductase (NADH) (n-C12:0), EC 1.3.1.9
   H+ + NADH + trans-Dodec-2-enoyl-[acyl-carrier protein] -> Dodecanoyl-ACP (n-C12:0ACP) + NAD+  (cytosol)
   Genes: GMD2E_RS21335
   MetaNetX MNXR68770

58. 3-oxoacyl-[acyl-carrier-protein] synthase (n-C14:0), EC 2.3.1.41
   Dodecanoyl-ACP (n-C12:0ACP) + H+ + Malonyl-[acyl-carrier protein] -> 3-Oxotetradecanoyl-[acyl-carrier protein] + acyl carrier protein + CO2  (cytosol)
   Genes: GMD2E_RS14630 and GMD2E_RS14610
   MetaNetX MNXR81382

59. 3-oxoacyl-[acyl-carrier-protein] reductase (n-C14:0), EC 1.1.1.100
   3-Oxotetradecanoyl-[acyl-carrier protein] + H+ + NADPH <-> (R)-3-Hydroxytetradecanoyl-[acyl-carrier protein] + NADP+  (cytosol)
   Genes: GMD2E_RS14615 or GMD2E_RS15220
   MetaNetX MNXR68185

60. 12-methyl-trans-tridec-2-enoyl-ACPNAD+ oxidoreductase (A-specific), EC 1.3.1.9
   12-methyl-trans-tridec-2-enoyl-ACP + H+ + NADH -> 12-methyl-tridecanoyl-ACP + NAD+  (cytosol)
   Genes: GMD2E_RS21335
   MetaNetX MNXR27723

61. 12-methyl-tridecanoyl-ACPmalonyl-[acyl-carrier-protein] C-acyltransferase (decarboxylating), EC 2.3.1.41
   12-methyl-tridecanoyl-ACP + H+ + Malonyl-[acyl-carrier protein] -> 14-methyl-3-oxo-pentadecanoyl-ACP + acyl carrier protein + CO2  (cytosol)
   Genes: GMD2E_RS14630 and GMD2E_RS14610
   MetaNetX MNXR47573

62. 14-methyl-3-oxo-pentadecanoyl-ACPNADP+ oxidoreductase, EC 1.1.1.100
   14-methyl-3-oxo-pentadecanoyl-ACP + H+ + NADPH <-> 14-methyl-3-hydroxy-pentadecanoyl-ACP + NADP+  (cytosol)
   Genes: GMD2E_RS15220 or GMD2E_RS14615
   MetaNetX MNXR27704

63. enoyl-[acyl-carrier-protein] reductase (NADH) (n-C14:0), EC 1.3.1.9
   H+ + NADH + trans-Tetradec-2-enoyl-[acyl-carrier protein] -> Myristoyl-ACP (n-C14:0ACP) + NAD+  (cytosol)
   Genes: GMD2E_RS21335
   MetaNetX MNXR68773

64. 3-oxoacyl-[acyl-carrier-protein] synthase (n-C16:0), EC 2.3.1.41
   H+ + Malonyl-[acyl-carrier protein] + Myristoyl-ACP (n-C14:0ACP) -> 3-Oxohexadecanoyl-[acyl-carrier protein] + acyl carrier protein + CO2  (cytosol)
   Genes: GMD2E_RS14610 and GMD2E_RS14630
   MetaNetX MNXR81383

65. 3-oxoacyl-[acyl-carrier-protein] reductase (n-C16:0), EC 1.1.1.100
   3-Oxohexadecanoyl-[acyl-carrier protein] + H+ + NADPH <-> R-3-hydroxypalmitoyl-[acyl-carrier protein] + NADP+  (cytosol)
   Genes: GMD2E_RS15220 or GMD2E_RS14615
   MetaNetX MNXR68186

66. 14-methyl-trans-pentadec-2-enoyl-ACPNAD+ oxidoreductase (A-specific), EC 1.3.1.9
   14-methyl-trans-pentadec-2-enoyl-ACP + H+ + NADH -> 14-methyl-pentadecanoyl-ACP + NAD+  (cytosol)
   Genes: GMD2E_RS21335
   MetaNetX MNXR27724

67. enoyl-[acyl-carrier-protein] reductase (NADH) (n-C16:0), EC 1.3.1.9
   H+ + NADH + trans-Hexadec-2-enoyl-[acyl-carrier protein] -> NAD+ + Palmitoyl-ACP (n-C16:0ACP)  (cytosol)
   Genes: GMD2E_RS21335
   MetaNetX MNXR74372

68. 3-oxoacyl-[acyl-carrier-protein] synthase (n-C18:0), EC 2.3.1.41
   H+ + Malonyl-[acyl-carrier protein] + Palmitoyl-ACP (n-C16:0ACP) -> 3-Oxooctadecanoyl-[acyl-carrier protein] + acyl carrier protein + CO2  (cytosol)
   Genes: GMD2E_RS14630 and GMD2E_RS14610
   MetaNetX MNXR79893

69. 3-oxoacyl-[acyl-carrier-protein] reductase (n-C18:0), EC 1.1.1.100
   3-Oxooctadecanoyl-[acyl-carrier protein] + H+ + NADPH <-> (R)-3-Hydroxyoctadecanoyl-[acyl-carrier protein] + NADP+  (cytosol)
   Genes: GMD2E_RS14615 or GMD2E_RS15220
   MetaNetX MNXR27735

70. enoyl-[acyl-carrier-protein] reductase (NADH) (n-C18:0), EC 1.3.1.9
   H+ + NADH + trans-octadec-2-enoyl-[acyl-carrier protein] -> NAD+ + Octadecanoyl-ACP (n-C18:0ACP)  (cytosol)
   Genes: GMD2E_RS21335
   MetaNetX MNXR27738

71. enoyl-[acyl-carrier-protein] reductase (NADH) (n-C4:0), EC 1.3.1.9
   But-2-enoyl-[acyl-carrier protein] + H+ + NADH -> Butyryl-ACP (n-C4:0ACP) + NAD+  (cytosol)
   Genes: GMD2E_RS21335

72. 3-oxoacyl-[acyl-carrier-protein] synthase (n-C6:0), EC 2.3.1.41
   Butyryl-ACP (n-C4:0ACP) + H+ + Malonyl-[acyl-carrier protein] -> 3-Oxohexanoyl-[acyl-carrier protein] + acyl carrier protein + CO2  (cytosol)
   Genes: GMD2E_RS14610 and GMD2E_RS14630
   MetaNetX MNXR81385

73. 3-oxoacyl-[acyl-carrier-protein] reductase (n-C6:0), EC 1.1.1.100
   3-Oxohexanoyl-[acyl-carrier protein] + H+ + NADPH <-> (R)-3-Hydroxyhexanoyl-[acyl-carrier protein] + NADP+  (cytosol)
   Genes: GMD2E_RS15220 or GMD2E_RS14615
   MetaNetX MNXR68190

74. 4-methyl-trans-pent-2-enoyl-ACPNAD+ oxidoreductase (A-specific), EC 1.3.1.9
   4-methyl-trans-pent-2-enoyl-ACP + H+ + NADH -> 4-methyl-pentanoyl-ACP + NAD+  (cytosol)
   Genes: GMD2E_RS21335
   MetaNetX MNXR27719

75. 4-methyl-pentanoyl-ACPmalonyl-[acyl-carrier-protein] C-acyltransferase (decarboxylating), EC 2.3.1.41
   4-methyl-pentanoyl-ACP + H+ + Malonyl-[acyl-carrier protein] -> 6-methyl-3-oxo-heptanoyl-ACP + acyl carrier protein + CO2  (cytosol)
   Genes: GMD2E_RS14610 and GMD2E_RS14630
   MetaNetX MNXR47569

76. 6-methyl-3-oxo-heptanoyl-ACPNADP+ oxidoreductase, EC 1.1.1.100
   6-methyl-3-oxo-heptanoyl-ACP + H+ + NADPH <-> 6-methyl-3-hydroxy-heptanoyl-ACP + NADP+  (cytosol)
   Genes: GMD2E_RS15220 or GMD2E_RS14615
   MetaNetX MNXR27688

77. enoyl-[acyl-carrier-protein] reductase (NADH) (n-C6:0), EC 1.3.1.9
   H+ + NADH + trans-Hex-2-enoyl-[acyl-carrier protein] -> Hexanoyl-ACP (n-C6:0ACP) + NAD+  (cytosol)
   Genes: GMD2E_RS21335
   MetaNetX MNXR68780

78. 3-oxoacyl-[acyl-carrier-protein] synthase (n-C8:0), EC 2.3.1.41
   H+ + Hexanoyl-ACP (n-C6:0ACP) + Malonyl-[acyl-carrier protein] -> 3-Oxooctanoyl-[acyl-carrier protein] + acyl carrier protein + CO2  (cytosol)
   Genes: GMD2E_RS14630 and GMD2E_RS14610
   MetaNetX MNXR81386

79. 3-oxoacyl-[acyl-carrier-protein] reductase (n-C8:0), EC 1.1.1.100
   3-Oxooctanoyl-[acyl-carrier protein] + H+ + NADPH <-> (R)-3-Hydroxyoctanoyl-[acyl-carrier protein] + NADP+  (cytosol)
   Genes: GMD2E_RS14615 or GMD2E_RS15220
   MetaNetX MNXR68191

80. 6-methyl-trans-hept-2-enoyl-ACPNAD+ oxidoreductase (A-specific), EC 1.3.1.9
   6-methyl-trans-hept-2-enoyl-ACP + H+ + NADH -> 6-methyl-heptanoyl-ACP + NAD+  (cytosol)
   Genes: GMD2E_RS21335
   MetaNetX MNXR27720

81. 6-methyl-heptanoyl-ACPmalonyl-[acyl-carrier-protein] C-acyltransferase (decarboxylating), EC 2.3.1.41
   6-methyl-heptanoyl-ACP + H+ + Malonyl-[acyl-carrier protein] -> 8-methyl-3-oxo-nonanoyl-ACP + acyl carrier protein + CO2  (cytosol)
   Genes: GMD2E_RS14610 and GMD2E_RS14630
   MetaNetX MNXR47570

82. 8-methyl-3-oxo-nonanoyl-ACPNADP+ oxidoreductase, EC 1.1.1.100
   8-methyl-3-oxo-nonanoyl-ACP + H+ + NADPH <-> 8-methyl-3-hydroxy-nonanoyl-ACP + NADP+  (cytosol)
   Genes: GMD2E_RS15220 or GMD2E_RS14615
   MetaNetX MNXR27692

83. enoyl-[acyl-carrier-protein] reductase (NADH) (n-C8:0), EC 1.3.1.9
   H+ + NADH + trans-Oct-2-enoyl-[acyl-carrier protein] -> NAD+ + Octanoyl-ACP (n-C8:0ACP)  (cytosol)
   Genes: GMD2E_RS21335
   MetaNetX MNXR68782

84. 3-oxoacyl-[acyl-carrier-protein] synthase (n-C10:0), EC 2.3.1.41
   H+ + Malonyl-[acyl-carrier protein] + Octanoyl-ACP (n-C8:0ACP) -> 3-Oxodecanoyl-[acyl-carrier protein] + acyl carrier protein + CO2  (cytosol)
   Genes: GMD2E_RS14610 and GMD2E_RS14630
   MetaNetX MNXR81380

85. 3-oxoacyl-[acyl-carrier-protein] reductase (n-C10:0), EC 1.1.1.100
   3-Oxodecanoyl-[acyl-carrier protein] + H+ + NADPH <-> (R)-3-Hydroxydecanoyl-[acyl-carrier protein] + NADP+  (cytosol)
   Genes: GMD2E_RS14615 or GMD2E_RS15220
   MetaNetX MNXR68183

86. 8-methyl-trans-non-2-enoyl-ACPNAD+ oxidoreductase (A-specific), EC 1.3.1.9
   8-methyl-trans-non-2-enoyl-ACP + H+ + NADH -> 8-methyl-nonanoyl-ACP + NAD+  (cytosol)
   Genes: GMD2E_RS21335
   MetaNetX MNXR27721

87. 8-methyl-nonanoyl-ACPmalonyl-[acyl-carrier-protein] C-acyltransferase (decarboxylating), EC 2.3.1.41
   8-methyl-nonanoyl-ACP + H+ + Malonyl-[acyl-carrier protein] -> 10-methyl-3-oxo-undecanoyl-ACP + acyl carrier protein + CO2  (cytosol)
   Genes: GMD2E_RS14610 and GMD2E_RS14630
   MetaNetX MNXR47571

88. 10-methyl-3-oxo-undecanoyl-ACPNADP+ oxidoreductase, EC 1.1.1.100
   10-methyl-3-oxo-undecanoyl-ACP + H+ + NADPH <-> 10-methyl-3-hydroxy-undecanoyl-ACP + NADP+  (cytosol)
   Genes: GMD2E_RS15220 or GMD2E_RS14615
   MetaNetX MNXR27696

89. Fatty-Acid- Coenzyme A Ligase (Tetradecanoate), EC 6.2.1.3
   ATP + CoA + tetradecanoate (n-C14:0) -> AMP + Diphosphate + Tetradecanoyl-CoA (n-C14:0CoA)  (cytosol)
   Genes: GMD2E_RS14880

90. C160 Fatty Acid Activation, EC 6.2.1.3
   ATP + CoA + Hexadecanoate (n-C16:0) -> AMP + Palmitoyl-CoA (n-C16:0CoA) + Diphosphate  (cytosol)
   Genes: GMD2E_RS14880

91. Fatty-Acid- Coenzyme A Ligase (Hexadecenoate)
   ATP + CoA + Hexadecenoate (n-C16:1) <-> AMP + Hexadecenoyl-CoA (n-C16:1CoA) + Diphosphate  (cytosol)
   Genes: GMD2E_RS14880
   MetaNetX MNXR99156

92. C180 Fatty Acid Activation, EC 6.2.1.3
   ATP + CoA + octadecanoate (n-C18:0) -> AMP + Diphosphate + Stearoyl-CoA (n-C18:0CoA)  (cytosol)
   Genes: GMD2E_RS14880

93. C181 Fatty Acid Activation, EC 6.2.1.3
   ATP + CoA + octadecenoate (n-C18:1) -> AMP + Octadecenoyl-CoA (n-C18:1CoA) + Diphosphate  (cytosol)
   Genes: GMD2E_RS14880

94. fatty-acid--CoA ligase (ANTEISO15), EC 6.2.1.3
   ATP + CoA + Fatty acid (Anteiso-C15:0) <-> fa4coa,Anteiso-C15:0 CoA Anteisopentadecanoyl-CoA + AMP + Diphosphate  (cytosol)
   Genes: GMD2E_RS14880
   MetaNetX MNXR27602

95. fatty-acid--CoA ligase (ANTEISO17), EC 6.2.1.3
   ATP + CoA + Fatty acid (Anteiso-C17:0) <-> fa12coa,Anteiso-C17:0 CoA Anteisoheptadecanoyl-CoA + AMP + Diphosphate  (cytosol)
   Genes: GMD2E_RS14880
   MetaNetX MNXR27605

96. fatty-acid--CoA ligase (ISO14), EC 6.2.1.3
   ATP + CoA + Fatty acid (Iso-C14:0) <-> AMP + fa1coa,Iso-C14:0 CoA Isotetradecanoyl-CoA + Diphosphate  (cytosol)
   Genes: GMD2E_RS14880
   MetaNetX MNXR27601

97. fatty-acid--CoA ligase (ISO15), EC 6.2.1.3
   ATP + CoA + Fatty acid (Iso-C15:0) <-> AMP + fa3coa,Iso-C15:0 CoA Isopentadecanoyl-CoA + Diphosphate  (cytosol)
   Genes: GMD2E_RS14880
   MetaNetX MNXR27603

98. fatty-acid--CoA ligase (ISO16), EC 6.2.1.3
   ATP + CoA + Fatty acid (iso-C16:0) <-> AMP + fa6coa,Iso-C16:0 CoA Isohexadecanoyl-CoA + Diphosphate  (cytosol)
   Genes: GMD2E_RS14880
   MetaNetX MNXR27604

99. fatty-acid--CoA ligase (ISO17), EC 6.2.1.3
   ATP + CoA + Fatty acid (Iso-C17:0) <-> AMP + fa11coa, Iso-C17:0 CoA Isoheptadecanoyl-CoA + Diphosphate  (cytosol)
   Genes: GMD2E_RS14880
   MetaNetX MNXR27606

100. beta-ketoacyl-ACP synthase, EC 2.3.1.41
   Acetyl-ACP + H+ + Malonyl-[acyl-carrier protein] -> acyl carrier protein + Acetoacetyl-ACP + CO2  (cytosol)
   Genes: GMD2E_RS14610 and GMD2E_RS14630
   MetaNetX MNXR83172

101. 3-oxoacyl-[acyl-carrier-protein] reductase (n-C4:0), EC 1.1.1.100
   Acetoacetyl-ACP + H+ + NADPH <-> (3R)-3-Hydroxyacyl-[acyl-carrier protein] + NADP+  (cytosol)
   Genes: GMD2E_RS14615 or GMD2E_RS15220
   MetaNetX MNXR74285